One subsystem of SRR9220383.asm1 (Gibbons-Lab/2021_microbiome_course_data), a genome-scale metabolic model of an organism or community that the file does not name: 16 reactions and 20 genes.
The model file names no subsystems; reactions are grouped by the subsystem or pathway that their identifiers have in BiGG, VMH, KEGG or MetaCyc, so a group may be only a fragment of its pathway.

- L-Aspartate + ATP <=> 4-Phospho-L-aspartate + ADP in the cytosol. Aspartate kinase (EC 2.7.2.4), encoded by k141_21_29 or k141_4_27. Rhea 23776, 23777; KEGG R00480; MetaNetX MNXR96085.
- L-Aspartate 4-semialdehyde + NADP+ + Phosphate <=> 4-Phospho-L-aspartate + H+ + NADPH in the cytosol. Aspartate-semialdehyde dehydrogenase (EC 1.2.1.11), encoded by k141_21_27. Rhea 24284, 24285; KEGG R02291; MetaNetX MNXR96039.
- L-Allo-threonine + NADP+ <=> L-2-Amino-3-oxobutanoate + H+ + NADPH in the cytosol. L-allo-threonine dehydrogenase (EC 1.1.1.381), no gene assigned. Rhea 30055, 30056; KEGG R10851; MetaNetX MNXR96121.
- L-Homoserine + NADP+ <=> L-Aspartate 4-semialdehyde + H+ + NADPH in the cytosol. Homoserine dehydrogenase (NADPH) (EC 1.1.1.3), encoded by k141_18_8 or k141_21_29. Rhea 15761, 15762; KEGG R01775; MetaNetX MNXR100734.
- L-Aspartate 4-semialdehyde + Pyruvate => 2,3-Dihydrodipicolinate + 2 H2O + H+ in the cytosol. Dihydrodipicolinate synthase, encoded by k141_4_6. Rhea 14845, 14846; MetaNetX MNXR125801.
- 2,3-Dihydrodipicolinate + H+ + NADPH => NADP+ + 2,3,4,5-Tetrahydrodipicolinate in the cytosol. Dihydrodipicolinate reductase (NADPH) (EC 1.3.1.26), encoded by k141_4_9. MetaNetX MNXR134418.
- H2O + Succinyl-CoA + 2,3,4,5-Tetrahydrodipicolinate => CoA + N-Succinyl-2-L-amino-6-oxoheptanedioate in the cytosol. Tetrahydrodipicolinate succinylase (EC 2.3.1.117), encoded by k141_15_300. Rhea 17325, 17326; KEGG R04365; MetaNetX MNXR104806.
- 2-Oxoglutarate + N-Succinyl-LL-2,6-diaminoheptanedioate <=> L-Glutamate + N-Succinyl-2-L-amino-6-oxoheptanedioate in the cytosol. Succinyldiaminopimelate transaminase (EC 2.6.1.17), encoded by k141_10_41 or k141_12_504 or k141_14_111 or k141_15_33 or k141_15_85. Rhea 11960, 11961; KEGG R04475; MetaNetX MNXR104301.
- ATP + L-Homoserine => ADP + H+ + O-Phospho-L-homoserine in the cytosol. Homoserine kinase (EC 2.7.1.39), encoded by k141_18_7. Rhea 13985, 13986; KEGG R01771; MetaNetX MNXR100737.
- H2O + O-Phospho-L-homoserine => Phosphate + L-Threonine in the cytosol. Threonine synthase (EC 4.2.3.1), encoded by k141_10_6. Rhea 10840, 10841; KEGG R01466; MetaNetX MNXR104846.
- L-Threonine => Acetaldehyde + Glycine in the cytosol. Threonine aldolase (EC 4.1.2.48, 4.1.2.5), encoded by k141_10_5 or k141_12_474. Rhea 19625, 19626; KEGG R00751; MetaNetX MNXR104833.
- H2O + L-Threonine O-3-phosphate => Phosphate + L-Threonine in the periplasm. Phospho-L-threonine phosphatase (periplasmic) (EC 3.1.3), encoded by k141_11_64. Rhea 30579, 30580; MetaNetX MNXR103332.
- H2O + N-Succinyl-LL-2,6-diaminoheptanedioate => LL-2,6-Diaminoheptanedioate + Succinate in the cytosol. Succinyl-diaminopimelate desuccinylase (EC 3.5.1.18), encoded by k141_15_79. Rhea 22608, 22609; KEGG R02734; MetaNetX MNXR104300.
- LL-2,6-Diaminoheptanedioate <=> Meso-2,6-Diaminoheptanedioate in the cytosol. Diaminopimelate epimerase (EC 5.1.1.7), encoded by k141_14_159. Rhea 15393, 15394; KEGG R02735; MetaNetX MNXR97143.
- Meso-2,6-Diaminoheptanedioate + H+ => CO2 + L-Lysine in the cytosol. Diaminopimelate decarboxylase (EC 4.1.1.20), encoded by k141_18_9. Rhea 15101, 15102; KEGG R00451; MetaNetX MNXR97141.
- L-Allo-threonine => Acetaldehyde + Glycine in the cytosol. L-allo-Threonine Aldolase, encoded by k141_10_5.

Genes: k141_21_27, k141_21_29, k141_4_27, k141_18_9, k141_14_159, k141_4_9, k141_4_6, k141_18_8, k141_18_7, k141_11_64, k141_15_79, k141_10_41, k141_12_504, k141_14_111, k141_15_33, k141_15_85, k141_15_300, k141_10_5, k141_12_474, k141_10_6

Subsystem: Threonine and Lysine Metabolism